One subsystem of AGORA2 Salmonella enterica subsp enterica serovar Newport str CVM 22513, a genome-scale metabolic model of Salmonella enterica subsp enterica serovar Newport str CVM 22513, version 2.01: 13 reactions and 35 genes.

reaction | equation | compartment | EC | gene rule | PMID
2-Hydroxy-3-oxoadipate glyoxylate-lyase (carboxylating) | 2-Hydroxy-3-oxoadipate + CO2 <-> 2-Oxoglutarate + glyoxylate + H+ | cytosol | - | SEEN513_RS04395 | -
glyoxalate carboligase | 2 glyoxylate + H+ -> 2-Hydroxy-3-oxopropanoate + CO2 | cytosol | 4.1.1.47 | SEEN513_RS14225 or WP_001096868.1 | -
hydroxypyruvate isomerase | 3-hydroxypyruvate <-> 2-Hydroxy-3-oxopropanoate | cytosol | 5.3.1.22 | SEEN513_RS14220 or WP_000943591.1 or SEEN513_RS01400 or WP_001136888.1 | -
tartronate semialdehyde reductase irreversible | 2-Hydroxy-3-oxopropanoate + H+ + NADH -> D-glycerate + NAD+ | cytosol | - | (SEEN513_RS14215 or SEEN513_RS24150 or WP_000178106.1 or WP_000765815.1) or (SEEN513_RS14215 or SEEN513_RS24150 or WP_000765815.1 or WP_000178106.1) | -
Glycerate Kinase | ATP + D-glycerate -> D-Glycerate 2-phosphate + ADP + H+ | cytosol | 2.7.1.165, 2.7.1.31 | SEEN513_RS09105 or SEEN513_RS03720 | -
tartronate semialdehyde reductase, NADP | 2-Hydroxy-3-oxopropanoate + H+ + NADPH <-> D-glycerate + NADP+ | cytosol | 1.1.1.60 | (WP_000178106.1 or WP_000765815.1 or SEEN513_RS14215 or SEEN513_RS24150) or (SEEN513_RS24150 or SEEN513_RS14215 or WP_000178106.1 or WP_000765815.1) | -
Glyoxylate Oxidase | glyoxylate + H2O + NAD+ -> 2 H+ + NADH + oxalate(2-) | cytosol | - | WP_000183994.1 or WP_000153505.1 or SEEN513_RS24995 | -
Glyoxylate synthase, reversible | CoA + H+ + L-malate <-> Acetyl-CoA + glyoxylate + H2O | cytosol | 2.3.3.9 | 796732.3.1820_44.peg | -
formamidase | Formamide + H2O -> Formate + Ammonium | cytosol | 3.5.1.49 | - | -
Formate Dehydrogenase | Formate + NAD+ -> CO2 + NADH | cytosol | 1.2.1.2 | SEEN513_RS08475 or (SEEN513_RS08460 or SEEN513_RS08465) or SEEN513_RS08470 or (SEEN513_RS20170 or SEEN513_RS20175) or SEEN513_RS20185 or SEEN513_RS20180 or SEEN513_RS20165 | -
lacaldehyde reductase (S-propane-1,2-diol forming) | H+ + (S)-lactaldehyde + NADH <-> (S)-propane-1,2-diol + NAD+ | cytosol | 1.1.1.77 | (WP_000013570.1 or WP_000009249.1 or SEEN513_RS01050) or (WP_000013570.1 or SEEN513_RS01050 or WP_000009249.1) | -
Phosphoglycolate Phosphatase | 2-phosphonatoglycolate(3-) + H2O -> glycolate + phosphate | cytosol | 3.1.3.18 | SEEN513_RS22975 or WP_000359649.1 | -
L(+)-tartrate dehydratase | L-tartrate -> H2O + Oxaloacetate | cytosol | 4.2.1.32 | SEEN513_RS23640 or (SEEN513_RS24570 or SEEN513_RS23635 or SEEN513_RS12950) | -

Genes: SEEN513_RS04395, SEEN513_RS08475, SEEN513_RS08460, SEEN513_RS08465, SEEN513_RS08470, SEEN513_RS20170, SEEN513_RS20175, SEEN513_RS20185, SEEN513_RS20180, SEEN513_RS20165, SEEN513_RS14225, WP_001096868.1, WP_000183994.1, WP_000153505.1, SEEN513_RS24995, 796732.3.1820_44.peg, SEEN513_RS09105, SEEN513_RS03720, SEEN513_RS14220, WP_000943591.1, SEEN513_RS01400, WP_001136888.1, WP_000013570.1, WP_000009249.1, SEEN513_RS01050, SEEN513_RS22975, WP_000359649.1, SEEN513_RS23640, SEEN513_RS24570, SEEN513_RS23635, SEEN513_RS12950, SEEN513_RS14215, SEEN513_RS24150, WP_000178106.1, WP_000765815.1

Subsystem: Glyoxylate and dicarboxylate metabolism